Lactobacillus backii strain VTT E-123217 (Tjmoutinho/Lactobacillus): Pyruvate metabolism
Organism: Loigolactobacillus backii
11 reactions and 18 genes.
The model file names no subsystems; reactions are grouped by the subsystem or pathway that their identifiers have in BiGG, VMH, KEGG or MetaCyc, so a group may be only a fragment of its pathway.

1. (R)-Lactate:ferricytochrome-c 2-oxidoreductase, EC 1.1.2.4
   2 Cytochrome c3+ + D-Lactate ⇌ Pyruvate + 2 H+ + 2 Cytochrome c2+  (cytosol)
   Genes: 375175__SBML_DOTTSBML_DOT__peg_._1791 or 375175__SBML_DOTTSBML_DOT__peg_._2290

2. Pyruvate:oxygen 2-oxidoreductase (phosphorylating), EC 1.2.3.3
   O2 + Phosphate + Pyruvate + H+ → CO2 + H2O2 + Acetylphosphate  (cytosol)
   Genes: 375175__SBML_DOTTSBML_DOT__peg_._1058 or 375175__SBML_DOTTSBML_DOT__peg_._2645 or 375175__SBML_DOTTSBML_DOT__peg_._748

3. diphosphate:acetate phosphotransferase, EC 2.7.2.12
   PPi + Acetate ⇌ Phosphate + Acetylphosphate  (cytosol)
   Genes: 375175__SBML_DOTTSBML_DOT__peg_._2657

4. ATP:pyruvate,water phosphotransferase, EC 2.7.9.2
   H2O + ATP + Pyruvate → Phosphate + AMP + Phosphoenolpyruvate + 3 H+  (cytosol)
   Genes: 375175__SBML_DOTTSBML_DOT__peg_._1558

5. ATP:pyruvate,phosphate phosphotransferase, EC 2.7.9.1
   ATP + Phosphate + Pyruvate ⇌ PPi + AMP + Phosphoenolpyruvate + 2 H+  (cytosol)
   Genes: 375175__SBML_DOTTSBML_DOT__peg_._827

6. (R)-Lactate:NAD+ oxidoreductase, EC 1.1.1.28
   NAD + D-Lactate ⇌ NADH + Pyruvate + H+  (cytosol)
   Genes: (375175__SBML_DOTTSBML_DOT__peg_._1791 or 375175__SBML_DOTTSBML_DOT__peg_._2290) or (375175__SBML_DOTTSBML_DOT__peg_._1791 or 375175__SBML_DOTTSBML_DOT__peg_._2290)

7. (S)-Lactate:ferricytochrome-c 2-oxidoreductase, EC 1.1.2.3
   2 Cytochrome c3+ + L-Lactate ⇌ Pyruvate + 2 H+ + 2 Cytochrome c2+  (cytosol)
   Genes: 375175__SBML_DOTTSBML_DOT__peg_._107 or 375175__SBML_DOTTSBML_DOT__peg_._1581 or 375175__SBML_DOTTSBML_DOT__peg_._2277

8. Acetyl-CoA:formate C-acetyltransferase, EC 2.3.1.54
   Acetyl-CoA + Formate ⇌ CoA + Pyruvate  (cytosol)
   Genes: (375175__SBML_DOTTSBML_DOT__peg_._1574 or 375175__SBML_DOTTSBML_DOT__peg_._2394) or (375175__SBML_DOTTSBML_DOT__peg_._1575 or 375175__SBML_DOTTSBML_DOT__peg_._2392)

9. oxaloacetate carboxy-lyase (pyruvate-forming), EC 1.1.1.38, 1.1.1.40, 4.1.1.112
   Oxaloacetate + H+ → CO2 + Pyruvate  (cytosol)
   Genes: 375175__SBML_DOTTSBML_DOT__peg_._1620

10. (S)-malate:NAD+ oxidoreductase (decarboxylating), EC 1.1.1.38, 1.1.1.39
   NAD + L-Malate → NADH + CO2 + Pyruvate  (cytosol)
   Genes: 375175__SBML_DOTTSBML_DOT__peg_._2366

11. (S)-lactate acetaldehyde-lyase (formate-forming), EC 4.1.2.36
   L-Lactate ⇌ Formate + Acetaldehyde  (cytosol)
   Genes: 375175__SBML_DOTTSBML_DOT__peg_._571

Genes: 375175__SBML_DOTTSBML_DOT__peg_._1058, 375175__SBML_DOTTSBML_DOT__peg_._2645, 375175__SBML_DOTTSBML_DOT__peg_._748, 375175__SBML_DOTTSBML_DOT__peg_._1791, 375175__SBML_DOTTSBML_DOT__peg_._2290, 375175__SBML_DOTTSBML_DOT__peg_._1558, 375175__SBML_DOTTSBML_DOT__peg_._1620, 375175__SBML_DOTTSBML_DOT__peg_._107, 375175__SBML_DOTTSBML_DOT__peg_._1581, 375175__SBML_DOTTSBML_DOT__peg_._2277, 375175__SBML_DOTTSBML_DOT__peg_._827, 375175__SBML_DOTTSBML_DOT__peg_._2366, 375175__SBML_DOTTSBML_DOT__peg_._2657, 375175__SBML_DOTTSBML_DOT__peg_._571, 375175__SBML_DOTTSBML_DOT__peg_._1574, 375175__SBML_DOTTSBML_DOT__peg_._2394, 375175__SBML_DOTTSBML_DOT__peg_._1575, 375175__SBML_DOTTSBML_DOT__peg_._2392